GCF_015550705.1 (pascalaldo/bigg_models_data): Cell Envelope Biosynthesis
Organism: an organism or community that the file does not name
17 reactions and 22 genes.
The model file names no subsystems; reactions are grouped by the subsystem or pathway that their identifiers have in BiGG, VMH, KEGG or MetaCyc, so a group may be only a fragment of its pathway.

1. D-alanine-D-alanine ligase (reversible), EC 6.3.2.4
   2 D-Alanine + ATP ⇌ ADP + D-Alanyl-D-alanine + H+ + Phosphate  (cytosol)
   Genes: CLOINNGCF_015550705_02380 or CLOINNGCF_015550705_19685

2. UDP-N-acetylmuramoyl-L-alanyl-D-glutamyl-meso-2,6-diaminopimeloyl-D-alanyl-D-alanine synthetase, EC 6.3.2.10
   D-Alanyl-D-alanine + ATP + UDP-N-acetylmuramoyl-L-alanyl-D-gamma-glutamyl-meso-2,6-diaminopimelate → ADP + H+ + Phosphate + UDP-N-acetylmuramoyl-L-alanyl-D-glutamyl-meso-2,6-diaminopimeloyl-D-alanyl-D-alanine  (cytosol)
   Genes: CLOINNGCF_015550705_02375 or CLOINNGCF_015550705_08710

3. Phospho-N-acetylmuramoyl-pentapeptide-transferase (meso-2,6-diaminopimelate), EC 2.7.8.13
   Undecaprenyl phosphate + UDP-N-acetylmuramoyl-L-alanyl-D-glutamyl-meso-2,6-diaminopimeloyl-D-alanyl-D-alanine → Undecaprenyl-diphospho-N-acetylmuramoyl-L-alanyl-D-glutamyl-meso-2,6-diaminopimeloyl-D-alanyl-D-alanine + UMP  (cytosol)
   Genes: CLOINNGCF_015550705_12105

4. UDP-N-acetylglucosamine-N-acetylmuramyl-(pentapeptide)pyrophosphoryl-undecaprenol N-acetylglucosamine transferase, EC 2.4.1.227
   UDP-N-acetyl-D-glucosamine + Undecaprenyl-diphospho-N-acetylmuramoyl-L-alanyl-D-glutamyl-meso-2,6-diaminopimeloyl-D-alanyl-D-alanine → H+ + Undecaprenyl-diphospho-N-acetylmuramoyl-(N-acetylglucosamine)-L-ala-D-glu-meso-2,6-diaminopimeloyl-D-ala-D-ala + UDP  (cytosol)
   Genes: CLOINNGCF_015550705_20300

5. Glucosamine-1-phosphate N-acetyltransferase, EC 2.3.1.157, 2.3.1.4
   Acetyl-CoA + D-Glucosamine 1-phosphate → N-Acetyl-D-glucosamine 1-phosphate + CoA + H+  (cytosol)
   Genes: CLOINNGCF_015550705_01120 or CLOINNGCF_015550705_12320

6. UDP-N-acetylglucosamine diphosphorylase, EC 2.7.7.23
   N-Acetyl-D-glucosamine 1-phosphate + H+ + UTP → Diphosphate + UDP-N-acetyl-D-glucosamine  (cytosol)
   Genes: CLOINNGCF_015550705_01120 or CLOINNGCF_015550705_12320

7. UDP-N-acetylglucosamine 1-carboxyvinyltransferase, EC 2.5.1.7
   Phosphoenolpyruvate + UDP-N-acetyl-D-glucosamine → Phosphate + UDP-N-acetyl-3-O-(1-carboxyvinyl)-D-glucosamine  (cytosol)
   Genes: CLOINNGCF_015550705_17195

8. UDP-N-acetylenolpyruvoylglucosamine reductase, EC 1.3.1.98
   H+ + NADPH + UDP-N-acetyl-3-O-(1-carboxyvinyl)-D-glucosamine → NADP+ + UDP-N-acetylmuramate  (cytosol)
   Genes: CLOINNGCF_015550705_19880 or CLOINNGCF_015550705_20295

9. UDP-N-acetylmuramoyl-L-alanine synthetase, EC 6.3.2.8
   L-Alanine + ATP + UDP-N-acetylmuramate → ADP + H+ + Phosphate + UDP-N-acetylmuramoyl-L-alanine  (cytosol)
   Genes: CLOINNGCF_015550705_15105

10. UDP-N-acetylmuramoyl-L-alanyl-D-glutamate synthetase, EC 6.3.2.9
   ATP + D-Glutamate + UDP-N-acetylmuramoyl-L-alanine → ADP + H+ + Phosphate + UDP-N-acetylmuramoyl-L-alanyl-D-glutamate  (cytosol)
   Genes: CLOINNGCF_015550705_12110

11. UDP-N-acetylmuramoyl-L-alanyl-D-glutamyl-meso-2,6-diaminopimelate synthetase, EC 6.3.2.13
   Meso-2,6-Diaminoheptanedioate + ATP + UDP-N-acetylmuramoyl-L-alanyl-D-glutamate → ADP + H+ + Phosphate + UDP-N-acetylmuramoyl-L-alanyl-D-gamma-glutamyl-meso-2,6-diaminopimelate  (cytosol)
   Genes: CLOINNGCF_015550705_03135

12. UTP-glucose-1-phosphate uridylyltransferase (irreversible), EC 2.7.7.64, 2.7.7.9
   D-Glucose 1-phosphate + H+ + UTP → Diphosphate + UDPglucose  (cytosol)
   Genes: CLOINNGCF_015550705_01120

13. Glutamine-fructose-6-phosphate transaminase, EC 2.6.1.16
   D-Fructose 6-phosphate + L-Glutamine → D-Glucosamine 6-phosphate + L-Glutamate  (cytosol)
   Genes: CLOINNGCF_015550705_00360 or CLOINNGCF_015550705_07770 or CLOINNGCF_015550705_16575

14. Phosphoglucosamine mutase, EC 5.4.2.10
   D-Glucosamine 1-phosphate ⇌ D-Glucosamine 6-phosphate  (cytosol)
   Genes: CLOINNGCF_015550705_01720

15. Glutamate racemase, EC 5.1.1.3
   D-Glutamate ⇌ L-Glutamate  (cytosol)
   Genes: CLOINNGCF_015550705_07245

16. Myo-inositol 1-phosphatase, EC 3.1.3.25
   H2O + 1D-myo-Inositol 1-phosphate → Myo-Inositol + Phosphate  (cytosol)
   Genes: CLOINNGCF_015550705_08775 or CLOINNGCF_015550705_13005

17. Undecaprenyl-diphosphatase
   H2O + Undecaprenyl diphosphate → H+ + Phosphate + Undecaprenyl phosphate  (cytosol)
   Genes: CLOINNGCF_015550705_12115